SRR9274601.asm1 (Gibbons-Lab/2021_microbiome_course_data): Aromatic Compound degradation
Organism: an organism or community that the file does not name
5 reactions and 3 genes.
The model file names no subsystems; reactions are grouped by the subsystem or pathway that their identifiers have in BiGG, VMH, KEGG or MetaCyc, so a group may be only a fragment of its pathway.

reaction | equation | compartment | EC | gene rule | PMID
Benzoate CoA ligase | ATP + Benzoate + CoA + 4 H+ => AMP + Benzoyl-CoA + Diphosphate | cytosol | 6.2.1.25 | k141_7_64 | -
Succinyl:benzoate CoA transferase | Benzoate + 4 H+ + Succinyl-CoA <=> Benzoyl-CoA + Succinate | cytosol | - | k141_265_33 | -
Succinyl:4-hydroxybenzoate CoA transferase | 4-Hydroxybenzoate + Succinyl-CoA <=> 4 hydroxybenoyl CoA + Succinate | cytosol | - | k141_265_33 | -
4-hydroxybenzoate--coenzyme A ligase | 4-Hydroxybenzoate + ATP + CoA => 4 hydroxybenoyl CoA + AMP + Diphosphate | cytosol | 6.2.1.27 | k141_7_64 | -
2-[hydroxy(phenyl)methyl]-succinyl-CoA dehydrogenase | (Hydroxymethylphenyl)succinyl-CoA + NAD+ <=> H+ + NADH + O-Succinylbenzoyl-CoA | cytosol | - | k141_287_2 | -

Genes: k141_7_64, k141_287_2, k141_265_33